Path2Models BMID000000142469: Aminoacyl-tRNA biosynthesis
Organism: Chlamydia psittaci M56
22 reactions and 23 genes.
The model assigns no subsystems; reactions are grouped by the KEGG pathway of their KEGG reaction, so a group may be only a fragment of its pathway. Arrows are two-way because the pipeline did not curate directions.

- (6S)-5,6,7,8-tetrahydrofolate + N-formylmethionyl-tRNA(fMet) ⇌ 10-formyltetrahydrofolate(2-) + Met-tRNA(Met) in the intracellular. 10-Formyltetrahydrofolate:L-methionyl-tRNA N-formyltransferase (EC 2.1.2.9), encoded by B602_0103. KEGG R03940.
- H(+) + diphosphate(3-) + AMP + Met-tRNA(Met) ⇌ ATP + L-methionine zwitterion + tRNA(Met) in the intracellular. L-Methionine:tRNAMet ligase (AMP-forming) (EC 6.1.1.10), encoded by B602_0702. KEGG R03659.
- H(+) + ATP + L-cysteine zwitterion + tRNA(Cys) ⇌ diphosphate(3-) + AMP + L-cysteinyl-tRNA(Cys) in the intracellular. L-Cysteine:tRNA(Cys) ligase (AMP-forming) (EC 6.1.1.16), encoded by B602_0896. KEGG R03650.
- ATP + L-glutamate + tRNA(Glu) ⇌ diphosphate(3-) + AMP + L-glutamyl-tRNA(Glu) in the intracellular. L-glutamate:tRNA(Glu) ligase (AMP-forming) (EC 6.1.1.17, 6.1.1.24), encoded by B602_0206. KEGG R05578.
- H2O + ATP + L-glutamine zwitterion + L-glutamyl-tRNA(Glu) ⇌ 2 H(+) + ADP + L-glutamate + Gln-tRNA(Gln) + phosphate in the intracellular. Glu-tRNA(Gln):L-glutamine amido-ligase(ADP-forming) (EC 6.3.5.7), encoded by B602_0319 or B602_0320 or B602_0321. KEGG R03905.
- H2O + ATP + L-glutamine zwitterion + L-aspartyl-tRNA(Asn) ⇌ 2 H(+) + ADP + L-glutamate + Asn-tRNA(Asn) + phosphate in the intracellular. Asp-tRNA(Asn):L-glutamine amido-ligase (ADP-forming) (EC 6.3.5.6), encoded by B602_0319 or B602_0320 or B602_0321. KEGG R04212.
- H(+) + diphosphate(3-) + AMP + L-isoleucyl-tRNA(Ile) ⇌ L-isoleucine zwitterion + ATP + tRNA(Ile) in the intracellular. L-Isoleucine:tRNA(Ile) ligase (AMP-forming) (EC 6.1.1.5), encoded by B602_0715. KEGG R03656.
- H(+) + diphosphate(3-) + AMP + L-histidyl-tRNA(His) ⇌ L-histidine zwitterion + ATP + tRNA(His) in the intracellular. L-Histidine:tRNA(His) ligase (AMP-forming) (EC 6.1.1.21), encoded by B602_0088. KEGG R03655.
- H(+) + diphosphate(3-) + AMP + L-phenylalanyl-tRNA(Phe) ⇌ ATP + tRNA(Phe) + L-phenylalanine in the intracellular. L-Phenylalanine:tRNA(Ala) ligase (AMP-forming) (EC 6.1.1.20), encoded by B602_0165 or B602_0824. KEGG R03660.
- 2 H(+) + diphosphate(3-) + AMP + Arg-tRNA(Arg) ⇌ ATP + L-argininium(1+) + tRNA(Arg) in the intracellular. L-Arginine:tRNA(Arg) ligase (AMP-forming) (EC 6.1.1.19), encoded by B602_0194. KEGG R03646.
- H(+) + diphosphate(3-) + AMP + glycyl-tRNA(Gly) ⇌ glycine + ATP + tRNA(Gly) in the intracellular. glycine:tRNA(Gly) ligase (AMP-forming) (EC 6.1.1.14), encoded by B602_0884. KEGG R03654.
- ATP + L-aspartate(1-) + tRNA(Asp) ⇌ diphosphate(3-) + AMP + L-aspartyl-tRNA(Asn) in the intracellular. L-Aspartate:tRNA(Asp) ligase (AMP-forming) (EC 6.1.1.12, 6.1.1.23), encoded by B602_0089. KEGG R05577.
- H(+) + diphosphate(3-) + AMP + L-seryl-tRNA(Ser) ⇌ ATP + L-serine + tRNA(Ser) in the intracellular. L-Serine:tRNA(Ser) ligase (AMP-forming) (EC 6.1.1.11), encoded by B602_0963. KEGG R03662.
- H(+) + ATP + L-serine + tRNA(Sec) ⇌ diphosphate(3-) + AMP + L-seryl-tRNA(Sec) in the intracellular. L-serine:tRNASec ligase (AMP-forming) (EC 6.1.1.11), encoded by B602_0963. KEGG R08218.
- H(+) + diphosphate(3-) + AMP + L-valyl-tRNA(Val) ⇌ L-valine zwitterion + ATP + tRNA(Val) in the intracellular. L-Valine:tRNAVal ligase (AMP-forming) (EC 6.1.1.9), encoded by B602_0729. KEGG R03665.
- H(+) + diphosphate(3-) + AMP + Ala-tRNA(Ala) ⇌ ATP + L-alanine zwitterion + tRNA(Ala) in the intracellular. L-Alanine:tRNA(Ala) ligase (AMP-forming) (EC 6.1.1.7), encoded by B602_0933. KEGG R03038.
- H(+) + ATP + L-lysinium(1+) + MNXM95609 ⇌ diphosphate(3-) + AMP + L-lysyl-tRNA(Lys) in the intracellular. L-Lysine:tRNALys ligase (AMP-forming) (EC 6.1.1.6), encoded by B602_0897. KEGG R03658.
- H(+) + diphosphate(3-) + AMP + Leu-tRNA(Leu) ⇌ L-leucine zwitterion + ATP + tRNA(Leu) in the intracellular. L-Leucine:tRNA(Leu) ligase (AMP-forming) (EC 6.1.1.4), encoded by B602_0661. KEGG R03657.
- H(+) + diphosphate(3-) + AMP + L-threonyl-tRNA(Thr) ⇌ L-threonine zwitterion + ATP + tRNA(Thr) in the intracellular. L-Threonine:tRNA(Thr) ligase (AMP-forming) (EC 6.1.1.3), encoded by B602_1030. KEGG R03663.
- H(+) + diphosphate(3-) + AMP + L-tryptophyl-tRNA(Trp) ⇌ ATP + tRNA(Trp) + L-tryptophan zwitterion in the intracellular. L-Tryptophan -tRNA(Trp) ligase (AMP-forming) (EC 6.1.1.2), encoded by B602_1034. KEGG R03664.
- H(+) + diphosphate(3-) + AMP + L-tyrosyl-tRNA(Tyr) ⇌ ATP + L-tyrosine zwitterion + tRNA(Tyr) in the intracellular. L-Tyrosine:tRNA(Tyr) ligase (AMP-forming) (EC 6.1.1.1), encoded by B602_0472. KEGG R02918.
- H(+) + diphosphate(3-) + AMP + L-prolyl-tRNA(Pro) ⇌ L-proline + ATP + tRNA(Pro) in the intracellular. L-proline:tRNA(Pro) ligase (AMP-forming) (EC 6.1.1.15), encoded by B602_0273. KEGG R03661.